Pathway: Folate biosynthesis - Bifidobacterium breve S27
KEGG pathway bbrs00790
Organism: Bifidobacterium breve S27 (Prokaryotes > Bacteria > Actinomycetota > Bifidobacterium)
The steps and any description are KEGG's general ones. This genome's genes are matched to them by orthology.
Class: Metabolism > Metabolism of cofactors and vitamins

## Tetrahydrofolate biosynthesis, GTP => THF (module M00126, partly present)
Step 1: GTP => Formamidopyrimidine nucleoside triphosphate. GTP + H2O <=> Formamidopyrimidine nucleoside triphosphate (R00428, EC 3.5.4.16). Catalysed by GTP cyclohydrolase IA: folE (BS27_1519).
Step 2: Formamidopyrimidine nucleoside triphosphate => 2,5-Diaminopyrimidine nucleoside triphosphate. Formamidopyrimidine nucleoside triphosphate + H2O <=> 2,5-Diaminopyrimidine nucleoside triphosphate + Formate (R05046, EC 3.5.4.16). Catalysed by GTP cyclohydrolase IA: folE.
Step 3: 2,5-Diaminopyrimidine nucleoside triphosphate <=> 2,5-Diamino-6-(5'-triphosphoryl-3',4'-trihydroxy-2'-oxopentyl)-amino-4-oxopyrimidine (R05048, EC 3.5.4.16). Catalysed by GTP cyclohydrolase IA: folE.
Step 4: 2,5-Diamino-6-(5'-triphosphoryl-3',4'-trihydroxy-2'-oxopentyl)-amino-4-oxopyrimidine => 7,8-Dihydroneopterin 3'-triphosphate. 7,8-Dihydroneopterin 3'-triphosphate + H2O <=> 2,5-Diamino-6-(5'-triphosphoryl-3',4'-trihydroxy-2'-oxopentyl)-amino-4-oxopyrimidine (R04639, EC 3.5.4.16). Catalysed by GTP cyclohydrolase IA: folE.
Step 5: 7,8-Dihydroneopterin 3'-triphosphate => Dihydroneopterin phosphate. Reaction R04638. No gene is listed for this step.
Step 6: Dihydroneopterin phosphate => 7,8-Dihydroneopterin. Reaction R04621. No gene is listed for this step.
Step 7: 7,8-Dihydroneopterin => 6-(Hydroxymethyl)-7,8-dihydropterin. 7,8-Dihydroneopterin <=> Glycolaldehyde + 6-(Hydroxymethyl)-7,8-dihydropterin (R03504, EC 4.1.2.25). Catalysed by dihydroneopterin aldolase / 2-amino-4-hydroxy-6-hydroxymethyldihydropteridine diphosphokinase: sulD (BS27_1517).
Step 8: 6-(Hydroxymethyl)-7,8-dihydropterin => 6-Hydroxymethyl-7,8-dihydropterin diphosphate. ATP + 6-(Hydroxymethyl)-7,8-dihydropterin <=> AMP + 6-Hydroxymethyl-7,8-dihydropterin diphosphate (R03503, EC 2.7.6.3). Catalysed by dihydroneopterin aldolase / 2-amino-4-hydroxy-6-hydroxymethyldihydropteridine diphosphokinase: sulD.
Step 9: From the product of step 7: 6-(Hydroxymethyl)-7,8-dihydropterin => Dihydropteroate. 6-(Hydroxymethyl)-7,8-dihydropterin + 4-Aminobenzoate <=> Dihydropteroate + H2O (R03066, EC 2.5.1.15). Catalysed by dihydropteroate synthase: folP (BS27_1518).
Step 10: From the product of step 8: 6-Hydroxymethyl-7,8-dihydropterin diphosphate => Dihydropteroate. 6-Hydroxymethyl-7,8-dihydropterin diphosphate + 4-Aminobenzoate <=> Diphosphate + Dihydropteroate (R03067, EC 2.5.1.15). Catalysed by dihydropteroate synthase: folP.
Step 11: Dihydropteroate => Dihydrofolate. ATP + Dihydropteroate + L-Glutamate <=> ADP + Orthophosphate + Dihydrofolate (R02237, EC 6.3.2.12, 6.3.2.17). Catalysed by dihydrofolate synthase / folylpolyglutamate synthase: folC (BS27_1267).
Step 12: Dihydrofolate <=> Tetrahydrofolate. Tetrahydrofolate + NAD+ <=> Dihydrofolate + NADH + H+ (R00936, EC 1.5.1.3). Catalysed by dihydrofolate reductase: dfrA (BS27_1545). Alternatively: Tetrahydrofolate + NADP+ <=> Dihydrofolate + NADPH + H+ (R00939, EC 1.5.1.3). Catalysed by dihydrofolate reductase: dfrA.

## Further reactions
* Dihydrofolate <=> Folate. Dihydrofolate + NAD+ <=> Folate + NADH + H+ (R02235, EC 1.5.1.3). Catalysed by dihydrofolate reductase: dfrA.
* Folate => Tetrahydrofolate. Tetrahydrofolate + 2 NAD+ <=> Folate + 2 NADH + 2 H+ (R00937, EC 1.5.1.3). Catalysed by dihydrofolate reductase: dfrA.
* Tetrahydrofolate <=> THF-L-glutamate. ATP + Tetrahydrofolate + L-Glutamate <=> ADP + Orthophosphate + THF-L-glutamate (R00942, EC 6.3.2.17). Catalysed by dihydrofolate synthase / folylpolyglutamate synthase: folC.
* Folate => Tetrahydrofolate. Tetrahydrofolate + 2 NADP+ <=> Folate + 2 NADPH + 2 H+ (R00940, EC 1.5.1.3). Catalysed by dihydrofolate reductase: dfrA.
* Dihydrofolate <=> Folate. Dihydrofolate + NADP+ <=> Folate + NADPH + H+ (R02236, EC 1.5.1.3). Catalysed by dihydrofolate reductase: dfrA.
* 7,8-Dihydrobiopterin => Tetrahydrobiopterin. Tetrahydrobiopterin + NADP+ <=> 7,8-Dihydrobiopterin + NADPH + H+ (R11765, EC 1.5.1.3). Catalysed by dihydrofolate reductase: dfrA.
* Chorismate => 4-Amino-4-deoxychorismate. Chorismate + L-Glutamine <=> 4-Amino-4-deoxychorismate + L-Glutamate (R01716, EC 2.6.1.85). Catalysed by para-aminobenzoate synthetase component II: pabA (BS27_0075).
* THF-polyglutamate <=> THF-polyglutamate. ATP + THF-polyglutamate(n) + L-Glutamate <=> ADP + Orthophosphate + THF-polyglutamate(n+1) (R04241, EC 6.3.2.17). Catalysed by dihydrofolate synthase / folylpolyglutamate synthase: folC.
